BT (cumbof/muODE): heptadecane biosynthesis
Organism: an organism or community that the file does not name
4 reactions and 1 gene.

reaction | equation | compartment | EC | gene rule | PMID
rxn08014_c0: myristate-[acyl-carrier-protein] ligase | ATP + ACP + Myristic acid -> H+ + AMP + PPi + Myristoyl-ACP | cytosol | 6.2.1.20 | CP092641_1_1436 | -
rxn08020_c0: laurate-[acyl-carrier-protein] ligase | ATP + ACP + ddca -> H+ + AMP + PPi + Dodecanoyl-ACP | cytosol | 6.2.1.20 | CP092641_1_1436 | -
rxn08021_c0: acyl-[acyl-carrier-protein] synthetase  (n-C10:0) | ATP + ACP + Decanoate -> H+ + AMP + PPi + Decanoyl-ACP | cytosol | 6.2.1.20 | CP092641_1_1436 | -
rxn08022_c0: acyl-[acyl-carrier-protein] synthetase  (n-C8:0) | ATP + ACP + octanoate -> H+ + AMP + PPi + Octanoyl-ACP | cytosol | 6.2.1.20 | CP092641_1_1436 | -